Pathway: 2-Oxocarboxylic acid metabolism - Candidatus Thiothrix putei
KEGG pathway tput01210
Organism: Candidatus Thiothrix putei (Prokaryotes > Bacteria > other Gammaproteobacteria > Thiothrix)
Derived from the reference map by orthology, which does not show that the pathway is active here.
Only part of this genome's gene assignments is listed here.
Class: Pathway map

Valine/isoleucine biosynthesis, pyruvate => valine / 2-oxobutanoate => isoleucine (module M00019, complete in this genome):
1) Pyruvate => (S)-2-Acetolactate. (S)-2-Acetolactate + CO2 <=> 2 Pyruvate (R00226, EC 2.2.1.6). Catalysed by acetolactate synthase I/III small subunit: ilvN (QJT81_12255).
2) (S)-2-Acetolactate <=> 3-Hydroxy-3-methyl-2-oxobutanoic acid (R05071, EC 1.1.1.86). Catalysed by ketol-acid reductoisomerase: ilvC (QJT81_12250).
3) 3-Hydroxy-3-methyl-2-oxobutanoic acid => (R)-2,3-Dihydroxy-3-methylbutanoate. (R)-2,3-Dihydroxy-3-methylbutanoate + NADP+ <=> 3-Hydroxy-3-methyl-2-oxobutanoic acid + NADPH + H+ (R04440, EC 1.1.1.86). Catalysed by ketol-acid reductoisomerase: ilvC.
  Alternative to steps 2-3: (S)-2-Acetolactate => (R)-2,3-Dihydroxy-3-methylbutanoate. (R)-2,3-Dihydroxy-3-methylbutanoate + NADP+ <=> (S)-2-Acetolactate + NADPH + H+ (R04439, EC 1.1.1.86). Catalysed by ketol-acid reductoisomerase: ilvC.
4) (R)-2,3-Dihydroxy-3-methylbutanoate => 3-Methyl-2-oxobutanoic acid. (R)-2,3-Dihydroxy-3-methylbutanoate <=> 3-Methyl-2-oxobutanoic acid + H2O (R04441, EC 4.2.1.9). Catalysed by dihydroxy-acid dehydratase: ilvD (QJT81_20565).
5) 3-Methyl-2-oxobutanoic acid <=> L-Valine. Reaction R01214.
6) New starting compound: 2-Oxobutanoate => (S)-2-Aceto-2-hydroxybutanoate. Pyruvate + 2-Oxobutanoate <=> (S)-2-Aceto-2-hydroxybutanoate + CO2 (R08648, EC 2.2.1.6). Catalysed by acetolactate synthase I/III small subunit: ilvN.
7) (S)-2-Aceto-2-hydroxybutanoate <=> (R)-3-Hydroxy-3-methyl-2-oxopentanoate (R05069, EC 1.1.1.86). Catalysed by ketol-acid reductoisomerase: ilvC.
8) (R)-3-Hydroxy-3-methyl-2-oxopentanoate => (R)-2,3-Dihydroxy-3-methylpentanoate. (R)-2,3-Dihydroxy-3-methylpentanoate + NADP+ <=> (R)-3-Hydroxy-3-methyl-2-oxopentanoate + NADPH + H+ (R05068, EC 1.1.1.86). Catalysed by ketol-acid reductoisomerase: ilvC.
9) (R)-2,3-Dihydroxy-3-methylpentanoate => (S)-3-Methyl-2-oxopentanoic acid. (R)-2,3-Dihydroxy-3-methylpentanoate <=> (S)-3-Methyl-2-oxopentanoic acid + H2O (R05070, EC 4.2.1.9). Catalysed by dihydroxy-acid dehydratase: ilvD.
10) (S)-3-Methyl-2-oxopentanoic acid <=> L-Isoleucine. Reaction R02199.

Citrate cycle, first carbon oxidation, oxaloacetate => 2-oxoglutarate (module M00010, complete in this genome):
1) Oxaloacetate + Acetyl-CoA => Citrate. Citrate + CoA <=> Acetyl-CoA + H2O + Oxaloacetate (R00351, EC 2.3.3.5). Catalysed by 2-methylcitrate synthase: prpC (QJT81_06455).
2) Citrate => Isocitrate. Citrate <=> cis-Aconitate + H2O (R01325, EC 4.2.1.3). Catalysed by aconitate hydratase 2 / 2-methylisocitrate dehydratase: acnB (QJT81_13265). Then: Isocitrate <=> cis-Aconitate + H2O (R01900, EC 4.2.1.3). Catalysed by aconitate hydratase 2 / 2-methylisocitrate dehydratase: acnB. Alternatively: Citrate <=> Isocitrate (R01324, EC 4.2.1.3). Catalysed by aconitate hydratase 2 / 2-methylisocitrate dehydratase: acnB.
3) Isocitrate => 2-Oxoglutarate. Isocitrate + NADP+ <=> Oxalosuccinate + NADPH + H+ (R01899, EC 1.1.1.42). Catalysed by isocitrate dehydrogenase: icd (QJT81_11265). Then: Oxalosuccinate <=> 2-Oxoglutarate + CO2 (R00268, EC 1.1.1.42). Catalysed by isocitrate dehydrogenase: icd. Alternatively: Isocitrate + NADP+ <=> 2-Oxoglutarate + CO2 + NADPH + H+ (R00267, EC 1.1.1.42). Catalysed by isocitrate dehydrogenase: icd.

Ornithine biosynthesis, glutamate => ornithine (module M00028, complete in this genome):
1) L-Glutamate => N-Acetyl-L-glutamate. Acetyl-CoA + L-Glutamate <=> CoA + N-Acetyl-L-glutamate (R00259, EC 2.3.1.1). Catalysed by glutamate N-acetyltransferase / amino-acid N-acetyltransferase: argJ (QJT81_06805); amino-acid N-acetyltransferase: argA (QJT81_19645).
2) N-Acetyl-L-glutamate => N-Acetyl-L-glutamate 5-phosphate. ATP + N-Acetyl-L-glutamate <=> ADP + N-Acetyl-L-glutamate 5-phosphate (R02649, EC 2.7.2.8). Catalysed by acetylglutamate kinase: argB (QJT81_14725).
3) N-Acetyl-L-glutamate 5-phosphate => N-Acetyl-L-glutamate 5-semialdehyde. N-Acetyl-L-glutamate 5-semialdehyde + Orthophosphate + NADP+ <=> N-Acetyl-L-glutamate 5-phosphate + NADPH + H+ (R03443, EC 1.2.1.38). Catalysed by N-acetyl-gamma-glutamyl-phosphate reductase: argC (QJT81_18110).
4) N-Acetyl-L-glutamate 5-semialdehyde => N-Acetylornithine. Reaction R02283.
5) N-Acetylornithine => L-Ornithine. N-Acetylornithine + L-Glutamate <=> L-Ornithine + N-Acetyl-L-glutamate (R02282, EC 2.3.1.35). Catalysed by glutamate N-acetyltransferase / amino-acid N-acetyltransferase: argJ.

Leucine biosynthesis, 2-oxoisovalerate => 2-oxoisocaproate (module M00432, complete in this genome):
1) 3-Methyl-2-oxobutanoic acid + Acetyl-CoA => alpha-Isopropylmalate. Reaction R01213.
2) alpha-Isopropylmalate => (2R,3S)-3-Isopropylmalate. alpha-Isopropylmalate <=> 2-Isopropylmaleate + H2O (R03968, EC 4.2.1.33). Catalysed by 3-isopropylmalate/(R)-2-methylmalate dehydratase large subunit: leuC (QJT81_17060); 3-isopropylmalate/(R)-2-methylmalate dehydratase small subunit: leuD (QJT81_17055). Then: (2R,3S)-3-Isopropylmalate <=> 2-Isopropylmaleate + H2O (R04001, EC 4.2.1.33). Catalysed by 3-isopropylmalate/(R)-2-methylmalate dehydratase large subunit: leuC; 3-isopropylmalate/(R)-2-methylmalate dehydratase small subunit: leuD.
3) (2R,3S)-3-Isopropylmalate => 4-Methyl-2-oxopentanoate. (2R,3S)-3-Isopropylmalate + NAD+ <=> (2S)-2-Isopropyl-3-oxosuccinate + NADH + H+ (R04426, EC 1.1.1.85). Catalysed by 3-isopropylmalate dehydrogenase: leuB (QJT81_17050). Then: 4-Methyl-2-oxopentanoate + CO2 <=> (2S)-2-Isopropyl-3-oxosuccinate (R01652). Non-enzymatic.

Isoleucine biosynthesis, pyruvate => 2-oxobutanoate (module M00535, partly present):
1) Pyruvate => (R)-2-Methylmalate. Reaction R07399.
2) (R)-2-Methylmalate => 2-Methylmaleate. (R)-2-Methylmalate <=> 2-Methylmaleate + H2O (R03896, EC 4.2.1.35). Catalysed by 3-isopropylmalate/(R)-2-methylmalate dehydratase large subunit: leuC; 3-isopropylmalate/(R)-2-methylmalate dehydratase small subunit: leuD.
3) 2-Methylmaleate => D-erythro-3-Methylmalate. 2-Methylmaleate + H2O <=> D-erythro-3-Methylmalate (R03898, EC 4.2.1.35). Catalysed by 3-isopropylmalate/(R)-2-methylmalate dehydratase large subunit: leuC; 3-isopropylmalate/(R)-2-methylmalate dehydratase small subunit: leuD.
4) D-erythro-3-Methylmalate => 2-Oxobutanoate. 2-Oxobutanoate + CO2 + NADH + H+ <=> D-erythro-3-Methylmalate + NAD+ (R00994, EC 1.1.1.85). Catalysed by 3-isopropylmalate dehydrogenase: leuB.

Further reactions:
  4-Phospho-L-aspartate => L-Aspartate 4-semialdehyde. L-Aspartate 4-semialdehyde + Orthophosphate + NADP+ <=> 4-Phospho-L-aspartate + NADPH + H+ (R02291, EC 1.2.1.11). Catalysed by aspartate-semialdehyde dehydrogenase: QJT81_17045.
  2-Oxoglutarate => Succinyl-CoA. 2-Oxoglutarate + CoA + NAD+ <=> Succinyl-CoA + CO2 + NADH + H+ (R08549, EC 1.2.1.105). Catalysed by dihydrolipoyl dehydrogenase: lpdA (QJT81_13285), lpdA (QJT81_13600); 2-oxoglutarate dehydrogenase E2 component (dihydrolipoamide succinyltransferase): odhB (QJT81_13290).
  2-Oxoadipate => Glutaryl-CoA. 2-Oxoadipate + CoA + NAD+ <=> Glutaryl-CoA + CO2 + NADH + H+ (R01933, EC 1.2.1.-). Catalysed by dihydrolipoyl dehydrogenase: lpdA; 2-oxoglutarate dehydrogenase E2 component (dihydrolipoamide succinyltransferase): odhB.
  Pyruvate => Acetyl-CoA. Pyruvate + CoA + NAD+ <=> Acetyl-CoA + CO2 + NADH + H+ (R00209, EC 1.2.1.104). Catalysed by pyruvate dehydrogenase E1 component: aceE (QJT81_13610); dihydrolipoyl dehydrogenase: lpdA; pyruvate dehydrogenase E2 component (dihydrolipoyllysine-residue acetyltransferase): aceF (QJT81_13605).
  Pyruvate => Acetyl-CoA. 2 Reduced ferredoxin + Acetyl-CoA + CO2 + 2 H+ <=> 2 Oxidized ferredoxin + Pyruvate + CoA (R01196, EC 1.2.7.1). Catalysed by pyruvate ferredoxin oxidoreductase beta subunit: QJT81_21355; pyruvate ferredoxin oxidoreductase gamma subunit: QJT81_21345.
  3-Methyl-2-oxobutanoic acid => 2-Methylpropanoyl-CoA. 3-Methyl-2-oxobutanoic acid + CoA + NAD+ <=> 2-Methylpropanoyl-CoA + CO2 + NADH + H+ (R01210, EC 1.2.1.25). Catalysed by dihydrolipoyl dehydrogenase: lpdA.
  2-Oxobutanoate => Propanoyl-CoA. 2 Oxidized ferredoxin + 2-Oxobutanoate + CoA <=> 2 Reduced ferredoxin + Propanoyl-CoA + CO2 + 2 H+ (R01199, EC 1.2.7.1). Catalysed by pyruvate ferredoxin oxidoreductase beta subunit: QJT81_21355; pyruvate ferredoxin oxidoreductase gamma subunit: QJT81_21345.
  (S)-3-Methyl-2-oxopentanoic acid => (S)-2-Methylbutanoyl-CoA. (S)-3-Methyl-2-oxopentanoic acid + CoA + NAD+ <=> (S)-2-Methylbutanoyl-CoA + CO2 + NADH + H+ (R03171, EC 1.2.1.25). Catalysed by dihydrolipoyl dehydrogenase: lpdA.
  alpha-Isopropylmalate => (2R,3S)-3-Isopropylmalate. (2R,3S)-3-Isopropylmalate <=> alpha-Isopropylmalate (R10170, EC 4.2.1.33). Catalysed by 3-isopropylmalate/(R)-2-methylmalate dehydratase large subunit: leuC; 3-isopropylmalate/(R)-2-methylmalate dehydratase small subunit: leuD.
  (2R,3S)-3-Isopropylmalate => 4-Methyl-2-oxopentanoate. (2R,3S)-3-Isopropylmalate + NAD+ <=> 4-Methyl-2-oxopentanoate + CO2 + NADH + H+ (R10052, EC 1.1.1.85). Catalysed by 3-isopropylmalate dehydrogenase: leuB.
  4-Methyl-2-oxopentanoate => 3-Methylbutanoyl-CoA. 4-Methyl-2-oxopentanoate + CoA + NAD+ <=> 3-Methylbutanoyl-CoA + CO2 + NADH + H+ (R01651, EC 1.2.1.25). Catalysed by dihydrolipoyl dehydrogenase: lpdA.
  2-(2'-Methylthio)ethylmalic acid <=> 3-(2'-Methylthio)ethylmalic acid (R08620, EC 4.2.1.170). Catalysed by 3-isopropylmalate/(R)-2-methylmalate dehydratase large subunit: leuC.
  2-(3'-Methylthio)propylmalic acid <=> 3-(3'-Methylthio)propylmalic acid (R08624, EC 4.2.1.170). Catalysed by 3-isopropylmalate/(R)-2-methylmalate dehydratase large subunit: leuC.
  2-(4'-Methylthio)butylmalic acid <=> 3-(4'-Methylthio)butylmalic acid (R08628, EC 4.2.1.170). Catalysed by 3-isopropylmalate/(R)-2-methylmalate dehydratase large subunit: leuC.
  2-(5'-Methylthio)pentylmalic acid <=> 3-(5'-Methylthio)pentylmalic acid (R08634, EC 4.2.1.170). Catalysed by 3-isopropylmalate/(R)-2-methylmalate dehydratase large subunit: leuC.
  2-(6'-Methylthio)hexylmalic acid <=> 3-(6'-Methylthio)hexylmalic acid (R08641, EC 4.2.1.170). Catalysed by 3-isopropylmalate/(R)-2-methylmalate dehydratase large subunit: leuC.
  2-(7'-Methylthio)heptylmalic acid <=> 3-(7'-Methylthio)heptylmalic acid (R08645, EC 4.2.1.170). Catalysed by 3-isopropylmalate/(R)-2-methylmalate dehydratase large subunit: leuC.

Modules complete in this genome:
  Valine/isoleucine biosynthesis, pyruvate => valine / 2-oxobutanoate => isoleucine (M00019)
  Ornithine biosynthesis, glutamate => ornithine (M00028)
  Citrate cycle, first carbon oxidation, oxaloacetate => 2-oxoglutarate (M00010)
  Citrate cycle, second carbon oxidation, 2-oxoglutarate => oxaloacetate (M00011)
  Leucine biosynthesis, 2-oxoisovalerate => 2-oxoisocaproate (M00432)
  Pyruvate oxidation, pyruvate => acetyl-CoA (M00307)
